The Consensus Genome-Scale Metabolic Model of Yeast (hongzhonglu/digital_cell_course): Transport [c, erm]
Organism: Saccharomyces cerevisiae S288C
72 reactions and 3 genes.

1. laurate transport, cytoplasm-ER membrane
   laurate [cytoplasm] <=> laurate [endoplasmic reticulum membrane]

2. myristate transport, cytoplasm-ER membrane
   myristate [cytoplasm] <=> myristate [endoplasmic reticulum membrane]

3. palmitate transport, cytoplasm-ER membrane
   palmitate [cytoplasm] <=> palmitate [endoplasmic reticulum membrane]

4. palmitoleate transport, cytoplasm-ER membrane
   palmitoleate [cytoplasm] <=> palmitoleate [endoplasmic reticulum membrane]

5. stearate transport, cytoplasm-ER membrane
   stearate [cytoplasm] <=> stearate [endoplasmic reticulum membrane]

6. oleate transport, cytoplasm-ER membrane
   oleate [cytoplasm] <=> oleate [endoplasmic reticulum membrane]

7. malonyl-CoA transport, cytoplasm-ER membrane
   malonyl-CoA [cytoplasm] <=> malonyl-CoA [endoplasmic reticulum membrane]

8. lauroyl-CoA transport, cytoplasm-ER membrane
   lauroyl-CoA [cytoplasm] <=> lauroyl-CoA [endoplasmic reticulum membrane]

9. myristoyl-CoA transport, cytoplasm-ER membrane
   myristoyl-CoA [cytoplasm] <=> myristoyl-CoA [endoplasmic reticulum membrane]

10. palmitoyl-CoA transport, cytoplasm-ER membrane
   palmitoyl-CoA [cytoplasm] <=> palmitoyl-CoA [endoplasmic reticulum membrane]

11. palmitoleoyl-CoA transport, cytoplasm-ER membrane
   palmitoleoyl-CoA(4-) [cytoplasm] <=> palmitoleoyl-CoA(4-) [endoplasmic reticulum membrane]

12. stearoyl-CoA transport, cytoplasm-ER membrane
   stearoyl-CoA [cytoplasm] <=> stearoyl-CoA [endoplasmic reticulum membrane]

13. oleoyl-CoA transport, cytoplasm-ER membrane
   oleoyl-CoA [cytoplasm] <=> oleoyl-CoA [endoplasmic reticulum membrane]

14. icosanoyl-CoA transport, cytoplasm-ER membrane
   icosanoyl-CoA [cytoplasm] <=> icosanoyl-CoA [endoplasmic reticulum membrane]

15. docosanoyl-CoA transport, cytoplasm-ER membrane
   docosanoyl-CoA [cytoplasm] <=> docosanoyl-CoA [endoplasmic reticulum membrane]

16. tetracosanoyl-CoA transport, cytoplasm-ER membrane
   tetracosanoyl-CoA [cytoplasm] <=> tetracosanoyl-CoA [endoplasmic reticulum membrane]

17. hexacosanoyl-CoA transport, cytoplasm-ER membrane
   hexacosanoyl-CoA [cytoplasm] <=> hexacosanoyl-CoA [endoplasmic reticulum membrane]

18. H+ transport, cytoplasm-ER membrane
   H+ [cytoplasm] <=> H+ [endoplasmic reticulum membrane]

19. H2O transport, cytoplasm-ER membrane
   H2O [cytoplasm] <=> H2O [endoplasmic reticulum membrane]
   Genes: AQY2 or AQY1

20. CO2 transport, cytoplasm-ER membrane
   CO2 [cytoplasm] <=> CO2 [endoplasmic reticulum membrane]

21. coenzyme A transport, cytoplasm-ER membrane
   CoA [cytoplasm] <=> CoA [endoplasmic reticulum membrane]

22. NADPH transport, cytoplasm-ER membrane
   NADPH [cytoplasm] <=> NADPH [endoplasmic reticulum membrane]

23. NADP(+) transport, cytoplasm-ER membrane
   NADP(+) [cytoplasm] <=> NADP(+) [endoplasmic reticulum membrane]

24. O2 transport, cytoplasm-ER membrane
   oxygen [cytoplasm] <=> oxygen [endoplasmic reticulum membrane]

25. NADH transport, cytoplasm-ER membrane
   NADH [cytoplasm] <=> NADH [endoplasmic reticulum membrane]

26. NAD transport, cytoplasm-ER membrane
   NAD [cytoplasm] <=> NAD [endoplasmic reticulum membrane]

27. glycerol 3-phosphate transport, cytoplasm-ER membrane
   glycerol 3-phosphate [cytoplasm] <=> glycerol 3-phosphate [endoplasmic reticulum membrane]

28. dihydroxyacetone phosphate transport, cytoplasm-ER membrane
   dihydroxyacetone phosphate [cytoplasm] <=> dihydroxyacetone phosphate [endoplasmic reticulum membrane]

29. diphosphate transport, cytoplasm-ER membrane
   diphosphate [cytoplasm] <=> diphosphate [endoplasmic reticulum membrane]

30. phosphate transport, cytoplasm-ER membrane
   phosphate [cytoplasm] <=> phosphate [endoplasmic reticulum membrane]

31. CTP transport, cytoplasm-ER membrane
   CTP [cytoplasm] <=> CTP [endoplasmic reticulum membrane]

32. CDP transport, cytoplasm-ER membrane
   CDP [cytoplasm] <=> CDP [endoplasmic reticulum membrane]

33. CMP transport, cytoplasm-ER membrane
   CMP [cytoplasm] <=> CMP [endoplasmic reticulum membrane]

34. CDP-ethanolamine transport, cytoplasm-ER membrane
   CDP-ethanolamine [cytoplasm] <=> CDP-ethanolamine [endoplasmic reticulum membrane]

35. CDP-choline transport, cytoplasm-ER membrane
   CDP-choline [cytoplasm] <=> CDP-choline [endoplasmic reticulum membrane]

36. ATP transport, cytoplasm-ER membrane
   ATP [cytoplasm] <=> ATP [endoplasmic reticulum membrane]

37. AMP transport, cytoplasm-ER membrane
   AMP [cytoplasm] <=> AMP [endoplasmic reticulum membrane]

38. L-serine transport, cytoplasm-ER membrane
   L-serine [cytoplasm] <=> L-serine [endoplasmic reticulum membrane]
   Genes: GAP1

39. myo-inositol transport, cytoplasm-ER membrane
   myo-inositol [cytoplasm] <=> myo-inositol [endoplasmic reticulum membrane]

40. S-adenosyl-L-methionine transport, cytoplasm-ER membrane
   S-adenosyl-L-methionine [cytoplasm] <=> S-adenosyl-L-methionine [endoplasmic reticulum membrane]

41. S-adenosyl-L-homocysteine transport, cytoplasm-ER membrane
   S-adenosyl-L-homocysteine [cytoplasm] <=> S-adenosyl-L-homocysteine [endoplasmic reticulum membrane]

42. episterol transport, cytoplasm-ER membrane
   episterol [cytoplasm] <=> episterol [endoplasmic reticulum membrane]

43. fecosterol transport, cytoplasm-ER membrane
   fecosterol [cytoplasm] <=> fecosterol [endoplasmic reticulum membrane]

44. lanosterol transport, cytoplasm-ER membrane
   lanosterol [cytoplasm] <=> lanosterol [endoplasmic reticulum membrane]

45. ergosterol transport, cytoplasm-ER membrane
   ergosterol [cytoplasm] <=> ergosterol [endoplasmic reticulum membrane]

46. zymosterol transport, cytoplasm-ER membrane
   zymosterol [cytoplasm] <=> zymosterol [endoplasmic reticulum membrane]

47. diglyceride (1-16:0, 2-16:1) transport, cytoplasm-ER membrane
   diglyceride (1-16:0, 2-16:1) [cytoplasm] <=> diglyceride (1-16:0, 2-16:1) [endoplasmic reticulum membrane]

48. diglyceride (1-16:1, 2-16:1) transport, cytoplasm-ER membrane
   diglyceride (1-16:1, 2-16:1) [cytoplasm] <=> diglyceride (1-16:1, 2-16:1) [endoplasmic reticulum membrane]

49. diglyceride (1-18:0, 2-16:1) transport, cytoplasm-ER membrane
   diglyceride (1-18:0, 2-16:1) [cytoplasm] <=> diglyceride (1-18:0, 2-16:1) [endoplasmic reticulum membrane]

50. diglyceride (1-18:1, 2-16:1) transport, cytoplasm-ER membrane
   diglyceride (1-18:1, 2-16:1) [cytoplasm] <=> diglyceride (1-18:1, 2-16:1) [endoplasmic reticulum membrane]

51. diglyceride (1-16:0, 2-18:1) transport, cytoplasm-ER membrane
   diglyceride (1-16:0, 2-18:1) [cytoplasm] <=> diglyceride (1-16:0, 2-18:1) [endoplasmic reticulum membrane]

52. diglyceride (1-16:1, 2-18:1) transport, cytoplasm-ER membrane
   diglyceride (1-16:1, 2-18:1) [cytoplasm] <=> diglyceride (1-16:1, 2-18:1) [endoplasmic reticulum membrane]

53. diglyceride (1-18:0, 2-18:1) transport, cytoplasm-ER membrane
   diglyceride (1-18:0, 2-18:1) [cytoplasm] <=> diglyceride (1-18:0, 2-18:1) [endoplasmic reticulum membrane]

54. diglyceride (1-18:1, 2-18:1) transport, cytoplasm-ER membrane
   diglyceride (1-18:1, 2-18:1) [cytoplasm] <=> diglyceride (1-18:1, 2-18:1) [endoplasmic reticulum membrane]

55. 1-phosphatidyl-1D-myo-inositol (1-16:0, 2-16:1) transport, cytoplasm-ER membrane
   1-phosphatidyl-1D-myo-inositol (1-16:0, 2-16:1) [cytoplasm] <=> 1-phosphatidyl-1D-myo-inositol (1-16:0, 2-16:1) [endoplasmic reticulum membrane]

56. 1-phosphatidyl-1D-myo-inositol (1-16:1, 2-16:1) transport, cytoplasm-ER membrane
   1-phosphatidyl-1D-myo-inositol (1-16:1, 2-16:1) [cytoplasm] <=> 1-phosphatidyl-1D-myo-inositol (1-16:1, 2-16:1) [endoplasmic reticulum membrane]

57. 1-phosphatidyl-1D-myo-inositol (1-18:0, 2-16:1) transport, cytoplasm-ER membrane
   1-phosphatidyl-1D-myo-inositol (1-18:0, 2-16:1) [cytoplasm] <=> 1-phosphatidyl-1D-myo-inositol (1-18:0, 2-16:1) [endoplasmic reticulum membrane]

58. 1-phosphatidyl-1D-myo-inositol (1-18:1, 2-16:1) transport, cytoplasm-ER membrane
   1-phosphatidyl-1D-myo-inositol (1-18:1, 2-16:1) [cytoplasm] <=> 1-phosphatidyl-1D-myo-inositol (1-18:1, 2-16:1) [endoplasmic reticulum membrane]

59. 1-phosphatidyl-1D-myo-inositol (1-16:0, 2-18:1) transport, cytoplasm-ER membrane
   1-phosphatidyl-1D-myo-inositol (1-16:0, 2-18:1) [cytoplasm] <=> 1-phosphatidyl-1D-myo-inositol (1-16:0, 2-18:1) [endoplasmic reticulum membrane]

60. 1-phosphatidyl-1D-myo-inositol (1-16:1, 2-18:1) transport, cytoplasm-ER membrane
   1-phosphatidyl-1D-myo-inositol (1-16:1, 2-18:1) [cytoplasm] <=> 1-phosphatidyl-1D-myo-inositol (1-16:1, 2-18:1) [endoplasmic reticulum membrane]

61. 1-phosphatidyl-1D-myo-inositol (1-18:0, 2-18:1) transport, cytoplasm-ER membrane
   1-phosphatidyl-1D-myo-inositol (1-18:0, 2-18:1) [cytoplasm] <=> 1-phosphatidyl-1D-myo-inositol (1-18:0, 2-18:1) [endoplasmic reticulum membrane]

62. 1-phosphatidyl-1D-myo-inositol (1-18:1, 2-18:1) transport, cytoplasm-ER membrane
   1-phosphatidyl-1D-myo-inositol (1-18:1, 2-18:1) [cytoplasm] <=> 1-phosphatidyl-1D-myo-inositol (1-18:1, 2-18:1) [endoplasmic reticulum membrane]

63. sn-glycero-3-phosphocholine transport, ER membrane-cytoplasm
   sn-glycero-3-phosphocholine [endoplasmic reticulum membrane] <=> sn-glycero-3-phosphocholine [cytoplasm]

64. ergosterol ester transport, ER membrane-cytoplasm
   ergosterol ester backbone [endoplasmic reticulum membrane] <=> ergosterol ester backbone [cytoplasm]
   Note: pseudo-reaction part of the SLIMEr formalism (PR #112); units in mg/gDWh

65. phosphatidyl-L-serine transport, ER membrane-cytoplasm
   phosphatidyl-L-serine backbone [endoplasmic reticulum membrane] <=> phosphatidyl-L-serine backbone [cytoplasm]
   Note: pseudo-reaction part of the SLIMEr formalism (PR #112); units in mg/gDWh

66. phosphatidylcholine transport, ER membrane-cytoplasm
   phosphatidylcholine backbone [endoplasmic reticulum membrane] <=> phosphatidylcholine backbone [cytoplasm]
   Note: pseudo-reaction part of the SLIMEr formalism (PR #112); units in mg/gDWh

67. phosphatidylethanolamine transport, ER membrane-cytoplasm
   phosphatidylethanolamine backbone [endoplasmic reticulum membrane] <=> phosphatidylethanolamine backbone [cytoplasm]
   Note: pseudo-reaction part of the SLIMEr formalism (PR #112); units in mg/gDWh

68. triglyceride transport, ER membrane-cytoplasm
   triglyceride backbone [endoplasmic reticulum membrane] <=> triglyceride backbone [cytoplasm]
   Note: pseudo-reaction part of the SLIMEr formalism (PR #112); units in mg/gDWh

69. phosphatidate transport
   phosphatidate backbone [endoplasmic reticulum membrane] => phosphatidate backbone [cytoplasm]
   Note: pseudo-reaction part of the SLIMEr formalism (PR #112); units in mg/gDWh

70. diglyceride transport
   diglyceride backbone [endoplasmic reticulum membrane] => diglyceride backbone [cytoplasm]
   Note: pseudo-reaction part of the SLIMEr formalism (PR #112); units in mg/gDWh

71. sn-2-acyl-1-lysophosphatidylinositol transport
   sn-2-acyl-1-lysophosphatidylinositol backbone [endoplasmic reticulum membrane] => sn-2-acyl-1-lysophosphatidylinositol backbone [cytoplasm]
   Note: pseudo-reaction part of the SLIMEr formalism (PR #112); units in mg/gDWh

72. ATP transport, EC 2.7.4.6
   ATP [cytoplasm] + ADP [endoplasmic reticulum membrane] <=> ADP [cytoplasm] + ATP [endoplasmic reticulum membrane]
   Note: added after Gapfilling (PR #185); rhea:34999; unknown transporter

Genes: AQY2, AQY1, GAP1